iMC1010v2 (hscotthinton/COBRA-Matlab_Metabolic_Modeling_Course): Glyoxylate Metabolism
Organism: Escherichia coli str. K-12 substr. MG1655
5 reactions and 7 genes.

reaction | equation | compartment | EC | gene rule | PMID
GLXCL: glyoxalate carboligase | 2 Glyoxylate + H+ => 2-Hydroxy-3-oxopropanoate + CO2 | cytosol | 4.1.1.47 | gcl | -
TRSAR: tartronate semialdehyde reductase | 2-Hydroxy-3-oxopropanoate + H+ + NADH => (R)-Glycerate + NAD+ | cytosol | 1.1.1.60 | (garR) or (glxR) | 9772162
GLYCK: glycerate kinase | ATP + (R)-Glycerate => 3-Phospho-D-glycerate + ADP + H+ | cytosol | 2.7.1.31 | (glxK) or (garK) | 9772162
GLYCLTDx: Glycolate dehydrogenase (NAD) | Glyoxylate + H+ + NADH => Glycolate + NAD+ | cytosol | 1.1.1.26, 1.1.1.29, 1.1.1.79 | (ghrB) or (ghrA) | 11237876
GLYCLTDy: Glycolate dehydrogenase (NADP) | Glyoxylate + H+ + NADPH => Glycolate + NADP+ | cytosol | 1.1.1.26 | (ghrB) or (ghrA) | 11237876